Carbon fixation in photosynthetic organisms in Lacticaseibacillus paracasei subsp. paracasei Lpp227
Subsystem of Lactobacillus paracasei subsp. paracasei Lpp227 (Tjmoutinho/Lactobacillus), a genome-scale metabolic model of Lacticaseibacillus paracasei subsp. paracasei Lpp227. It holds 3 reactions and 6 genes.
The model file names no subsystems; reactions are grouped by the subsystem or pathway that their identifiers have in BiGG, VMH, KEGG or MetaCyc, so a group may be only a fragment of its pathway.

- Sedoheptulose 1,7-bisphosphate <-> Glycerone-phosphate + D-Erythrose4-phosphate in the cytosol. Sedoheptulose 1,7-bisphosphate D-glyceraldehyde-3-phosphate-lyase (EC 4.1.2.-, 4.1.2.13), encoded by 1256214_._3_._peg_._2183 or 1256214_._3_._peg_._2787.
- H2O + Sedoheptulose 1,7-bisphosphate -> Phosphate + Sedoheptulose7-phosphate in the cytosol. Sedoheptulose 1,7-bisphosphate 1-phosphohydrolase (EC 3.1.3.11, 3.1.3.37), encoded by 1256214_._3_._peg_._1470 or 1256214_._3_._peg_._1471.
- Phosphate + D-fructose-6-phosphate -> H2O + Acetylphosphate + D-Erythrose4-phosphate in the cytosol. D-fructose-6-phosphate D-erythrose-4-phosphate-lyase (adding phosphate; acetyl-phosphate-forming) (EC 4.1.2.22), encoded by 1256214_._3_._peg_._17 or 1256214_._3_._peg_._510.

Genes: 1256214_._3_._peg_._2183, 1256214_._3_._peg_._2787, 1256214_._3_._peg_._1470, 1256214_._3_._peg_._1471, 1256214_._3_._peg_._17, 1256214_._3_._peg_._510